One subsystem of Model Exported from COBRA Toolbox (emilpaulitz/PCM), a genome-scale metabolic model of Arabidopsis thaliana: 3 reactions and 6 genes.

1. L-Isoleucine:2-oxoglutarate aminotransferase, EC 2.6.1.42
   alpha-Ketoglutarate, 2-Oxoglutarate + H+, proton + L-Isoleucine ⇌ Glutamate + (S)-3-Methyl-2-oxopentanoic acid  (chloroplast)
   Genes: LOC120073149 or LOC120075071

2. (R)-2,3-Dihydroxy-3-methylpentanoate hydro-lyase, EC 4.2.1.9
   (R)-2,3-Dihydroxy-3-methylpentanoate → H2O, water + (S)-3-Methyl-2-oxopentanoic acid  (chloroplast)
   Genes: LOC120091073 or lcl_NC_052349.1_prot_XP_038904820.1_54

3. pyruvate:2-oxobutanoate acetaldehydetransferase (decarboxylating), EC 2.2.1.6
   Pyruvate + 2 H+, proton + 2-Oxobutanoate → CO2, carbon dioxide + (S)-2-Aceto-2-hydroxybutanoate  (chloroplast)
   Genes: LOC120071016 or lcl_NC_052350.1_prot_XP_038878927.1_519

Subsystem: MetaCyc:L-isoleucine biosynthesis I (from threonine)